Benzoate degradation in Escherichia coli 174900
Subsystem of AGORA2 Escherichia coli 174900, a genome-scale metabolic model of Escherichia coli 174900, version 2.01. It holds 3 reactions and 2 genes.

- CoA + 3-Oxoadipyl-CoA => Acetyl-CoA + Succinyl-CoA in the cytosol. 3-oxoadipyl-CoA thiolase (EC 2.3.1.174), no gene assigned.
- cis-1,2-dihydroxycyclohexa-3,5-diene-1-carboxylate + NAD+ => Catechol + CO2 + H+ + NADH in the cytosol. 1,2-dihydrodihydroxybenzoate dehydrogenase (EC 1.3.1.25), encoded by WP_000347652.1. MetaNetX MNXR989.
- Benzoylformate + H+ <=> Benzaldehyde + CO2 in the cytosol. benzoylformate carboxy-lyase, encoded by EC174900_RS11145.